One subsystem of KBase model GCF_000194605.1, a genome-scale metabolic model of Fluviicola taffensis DSM 16823: 11 reactions and 11 genes.
The model file names no subsystems; reactions are grouped by the subsystem or pathway that their identifiers have in BiGG, VMH, KEGG or MetaCyc, so a group may be only a fragment of its pathway.

1. (S)-malate:NAD+ oxidoreductase, EC 1.1.1.299, 1.1.1.37
   NAD + L-Malate <=> NADH + Oxaloacetate + H+  (cytosol)
   Genes: FLUTA_RS15780

2. acetyl-CoA:oxaloacetate C-acetyltransferase (thioester-hydrolysing), EC 2.3.3.1, 2.3.3.16, 2.3.3.3
   H2O + Acetyl-CoA + Oxaloacetate => CoA + H+ + Citrate  (cytosol)
   Genes: FLUTA_RS13730

3. citrate hydro-lyase (cis-aconitate-forming), EC 4.2.1.3, 4.2.1.4
   Citrate <=> H2O + cis-Aconitate  (cytosol)
   Genes: FLUTA_RS04865 or FLUTA_RS04850

4. isocitrate hydro-lyase (cis-aconitate-forming), EC 4.2.1.3
   Isocitrate <=> H2O + cis-Aconitate  (cytosol)
   Genes: FLUTA_RS04865 or FLUTA_RS04850

5. Succinate:CoA ligase (ADP-forming), EC 6.2.1.5
   ATP + CoA + Succinate <=> ADP + Phosphate + Succinyl-CoA  (cytosol)
   Genes: FLUTA_RS02515 and FLUTA_RS19460

6. succinyl-CoA:enzyme N6-(dihydrolipoyl)lysine S-succinyltransferase, EC 2.3.1.61
   Succinyl-CoA + Dihydrolipoamide <=> CoA + S-Succinyldihydrolipoamide  (cytosol)
   Genes: FLUTA_RS06520

7. 3-Carboxy-1-hydroxypropyl-ThPP:lipoamde, EC 1.2.4.2
   Lipoamide + 3-Carboxy-1-hydroxypropyl-ThPP <=> TPP + S-Succinyldihydrolipoamide  (cytosol)
   Genes: FLUTA_RS06515

8. 2-Oxoglutarate:Thiamin diphosphate 2-oxidoreductase(decarboxylating, EC 1.2.4.2
   2-Oxoglutarate + TPP + H+ => CO2 + 3-Carboxy-1-hydroxypropyl-ThPP  (cytosol)
   Genes: FLUTA_RS06515

9. (S)-malate hydro-lyase (fumarate-forming), EC 4.2.1.2
   L-Malate <=> H2O + Fumarate  (cytosol)
   Genes: FLUTA_RS01880 or FLUTA_RS01560

10. Isocitrate:NADP+ oxidoreductase (decarboxylating), EC 1.1.1.42
   NADP + Isocitrate <=> NADPH + H+ + Oxalosuccinate  (cytosol)
   Genes: FLUTA_RS03740

11. oxalosuccinate carboxy-lyase (2-oxoglutarate-forming), EC 1.1.1.42, 4.1.1.-
   H+ + Oxalosuccinate => CO2 + 2-Oxoglutarate  (cytosol)
   Genes: FLUTA_RS03740

Subsystem: Citrate cycle (TCA cycle)